AGORA2 Staphylococcus aureus M0330: Cholesterol metabolism
Organism: Staphylococcus aureus M0330
6 reactions and 5 genes.

1. Dimethylallyltranstransferase, EC 2.5.1.1
   Dimethylallyl diphosphate + Isopentenyl diphosphate → Geranyl diphosphate + Diphosphate  (cytosol)
   Genes: unknown gene and SYM_RS14545 and unknown genes
   Rhea 22411; KEGG R01658; MetaNetX MNXR97512

2. Geranyltranstransferase, EC 2.5.1.10
   Geranyl diphosphate + Isopentenyl diphosphate → Farnesyl diphosphate + Diphosphate  (cytosol)
   Genes: unknown genes and SYM_RS14545
   Rhea 19364; KEGG R02003; MetaNetX MNXR99634

3. farnesyl-diphosphate:farnesyl-diphosphate farnesyltransferase (4,4-diapophytoene forming)
   2 Farnesyl diphosphate → Dehydrosqualene + 2 Diphosphate  (cytosol)
   Genes: SYM_RS06530
   MetaNetX MNXR67183

4. Farnesyltranstransferase, EC 2.5.1.29
   Farnesyl diphosphate + Isopentenyl diphosphate → 2-trans,6-trans,10-trans-geranylgeranyl diphosphate(3-) + Diphosphate  (cytosol)
   Genes: SYM_RS14290 or SYM_RS14300
   MetaNetX MNXR55435

5. Farnesyltranstransferase (Trans, Trans, Cis-Geranylgeranyl Diphosphate-Generating), EC 2.5.1.-
   Farnesyl diphosphate + Isopentenyl diphosphate → Diphosphate + trans,trans,cis-Geranylgeranyl diphosphate  (cytosol)
   Genes: SYM_RS13265
   MetaNetX MNXR99666

6. (R)-Mevalonate:NADP+ Oxidoreductase (Coa Acylating), EC 1.1.1.34
   Coenzyme A + (R)-mevalonate + 2 Nicotinamide adenine dinucleotide phosphate ⇌ 2 proton + Hydroxymethylglutaryl-CoA + 2 Nicotinamide adenine dinucleotide phosphate - reduced  (cytosol)
   MetaNetX MNXR2981

Genes: SYM_RS14545, SYM_RS06530, SYM_RS14290, SYM_RS14300, SYM_RS13265